Pseudomonas_SEED_model (gregmedlock/psy_recon): Amino sugar and nucleotide sugar metabolism
Organism: an organism or community that the file does not name
12 reactions and 11 genes.
The model file names no subsystems; reactions are grouped by the subsystem or pathway that their identifiers have in BiGG, VMH, KEGG or MetaCyc, so a group may be only a fragment of its pathway.

reaction | equation | compartment | EC | gene rule | PMID
CDPglucose 4,6-hydro-lyase | CDP-glucose → H2O + CDP-4-dehydro-6-deoxy-D-glucose | cytosol_0 | 4.2.1.45 | PSPTO_5270 | -
CDP-3,6-dideoxy-D-glucose 2-epimerase | CDPparatose ⇌ CDPtyvelose | cytosol_0 | 5.1.3.10 | PSPTO_1196 | -
CDP-abequose:NADP+ 4-oxidoreductase | NADPH + H+ + CDP-4-dehydro-3,6-dideoxy-D-glucose ⇌ NADP + CDP-abequose | cytosol_0 | 1.1.1.-, 1.1.1.341, 4.2.1.- | PSPTO_2944 | -
UDP-N-acetylmuramate:NADP+ oxidoreductase | NADP + UDP-MurNAc ⇌ NADPH + H+ + UDP-N-acetylglucosamine enolpyruvate | cytosol_0 | 1.1.1.158, 1.3.1.98 | PSPTO_3842 | -
Phosphoenolpyruvate UDP N acetyl D glucosamine 1 carboxyvinyl transferase | UDP-N-acetylglucosamine + Phosphoenolpyruvate ⇌ Phosphate + UDP-N-acetylglucosamine enolpyruvate | cytosol_0 | 2.5.1.7 | PSPTO_4441 | -
Acetyl-CoA:D-glucosamine-1-phosphate N-acetyltransferase | Acetyl-CoA + D-Glucosamine1-phosphate → CoA + H+ + N-Acetyl-D-glucosamine1-phosphate | cytosol_0 | 2.3.1.157 | PSPTO_5597 and PSPTO_5597 | -
UTP:N-acetyl-alpha-D-glucosamine-1-phosphate uridylyltransferase | UTP + N-Acetyl-D-glucosamine1-phosphate ⇌ PPi + UDP-N-acetylglucosamine | cytosol_0 | 2.7.7.23 | PSPTO_5597 and PSPTO_5597 | -
UDP-N-acetyl-D-glucosamine 2-epimerase | H2O + UDP-N-acetylglucosamine → UDP + N-Acetyl-D-mannosamine | cytosol_0 | 3.2.1.183, 5.1.3.14 | PSPTO_1196 | -
N acetyl D glucosamine 2 epimerase | N-Acetyl-D-glucosamine ⇌ N-Acetyl-D-mannosamine | cytosol_0 | 2.7.1.59, 5.1.3.8 | PSPTO_3278 | -
UDP-N-acetyl-D-glucosamine 4-epimerase | UDP-N-acetylglucosamine ⇌ UDP-N-acetyl-D-galactosamine | cytosol_0 | 5.1.3.2, 5.1.3.7 | PSPTO_1754 or PSPTO_2900 or PSPTO_0678 | -
UDP-N-acetyl-D-glucosamine 2-epimerase | UDP-N-acetylglucosamine ⇌ UDP-N-acetyl-D-mannosamine | cytosol_0 | 5.1.3.14 | PSPTO_1196 | -
D-Glucosamine 1-phosphate 1,6-phosphomutase | D-Glucosamine1-phosphate ⇌ D-Glucosamine phosphate | cytosol_0 | 5.4.2.10 | PSPTO_4495 | -